A KEGG organism pathway
Organism: Paraburkholderia pallida (Prokaryotes > Bacteria > Betaproteobacteria > Paraburkholderia) (part 1 of 2)
Projected from a reference pathway through KEGG orthologs, so not all of it need apply to this organism.

## Reaction sequence 1
1. L-Glutamate => L-Glutamyl-tRNA(Glu). tRNA(Glu) + L-Glutamate + ATP <=> L-Glutamyl-tRNA(Glu) + Diphosphate + AMP (R05578, EC 6.1.1.17). Catalysed by glutamyl-tRNA synthetase: E1956_11650.
2. L-Glutamyl-tRNA(Glu) => (S)-4-Amino-5-oxopentanoate. L-Glutamyl-tRNA(Glu) + NADPH + H+ <=> (S)-4-Amino-5-oxopentanoate + tRNA(Glu) + NADP+ (R04109, EC 1.2.1.70). Catalysed by glutamyl-tRNA reductase: E1956_04875.
3. (S)-4-Amino-5-oxopentanoate => 5-Aminolevulinate. 5-Aminolevulinate <=> (S)-4-Amino-5-oxopentanoate (R02272, EC 5.4.3.8). Catalysed by glutamate-1-semialdehyde 2,1-aminomutase: hemL (E1956_06885), E1956_16530, E1956_25375.
4. 5-Aminolevulinate => Porphobilinogen. 2 5-Aminolevulinate <=> Porphobilinogen + 2 H2O (R00036, EC 4.2.1.24). Catalysed by porphobilinogen synthase: hemB (E1956_04460), hemB (E1956_32935).
5. Porphobilinogen => Hydroxymethylbilane. 4 Porphobilinogen + H2O <=> Hydroxymethylbilane + 4 Ammonia (R00084, EC 2.5.1.61). Catalysed by hydroxymethylbilane synthase: hemC (E1956_14360).
6. Hydroxymethylbilane => Uroporphyrinogen III. Hydroxymethylbilane <=> Uroporphyrinogen III + H2O (R03165, EC 4.2.1.75). Catalysed by uroporphyrinogen III methyltransferase / synthase: hemDX (E1956_14355).
7. Uroporphyrinogen III => Coproporphyrinogen III. Uroporphyrinogen III <=> Coproporphyrinogen III + 4 CO2 (R03197, EC 4.1.1.37). Catalysed by uroporphyrinogen decarboxylase: E1956_03195.
8. Coproporphyrinogen III => Protoporphyrinogen IX. Coproporphyrinogen III + Oxygen <=> Protoporphyrinogen IX + 2 CO2 + 2 H2O (R03220, EC 1.3.3.3). Catalysed by coproporphyrinogen III oxidase: hemF (E1956_13545). Alternatively: Coproporphyrinogen III + 2 S-Adenosyl-L-methionine <=> Protoporphyrinogen IX + 2 CO2 + 2 L-Methionine + 2 5'-Deoxyadenosine (R06895, EC 1.3.98.3). Catalysed by oxygen-independent coproporphyrinogen III oxidase: hemN (E1956_06665).
9. Protoporphyrinogen IX => Protoporphyrin. Protoporphyrinogen IX + 3 Oxygen <=> Protoporphyrin + 3 Hydrogen peroxide (R03222, EC 1.3.3.4). Catalysed by protoporphyrinogen/coproporphyrinogen III oxidase: E1956_22045, E1956_42905. Alternatively: Protoporphyrinogen IX + 3 Acceptor <=> Protoporphyrin + 3 Reduced acceptor (R12605, EC 1.3.99.-). Catalysed by protoporphyrinogen IX oxidase: E1956_00780.
10. Protoporphyrin => Heme. Protoporphyrin + Fe2+ <=> Heme + 2 H+ (R00310, EC 4.98.1.1). Catalysed by protoporphyrin/coproporphyrin ferrochelatase: E1956_00290.

## Reaction sequence 2
1. Uroporphyrinogen III => Precorrin 2. 2 S-Adenosyl-L-methionine + Uroporphyrinogen III <=> 2 S-Adenosyl-L-homocysteine + Precorrin 2 (R03194, EC 2.1.1.107). Catalysed by uroporphyrin-III C-methyltransferase: cobA (E1956_14600), cobA (E1956_39910); uroporphyrinogen III methyltransferase / synthase: hemDX.
2. Precorrin 2 => Precorrin 3A. S-Adenosyl-L-methionine + Precorrin 2 <=> S-Adenosyl-L-homocysteine + Precorrin 3A + H+ (R03948, EC 2.1.1.130). Catalysed by precorrin-2/cobalt-factor-2 C20-methyltransferase: E1956_22520.
3. Precorrin 3A => Precorrin 3B. Precorrin 3A + Oxygen + NADH + H+ <=> Precorrin 3B + NAD+ + H2O (R05217, EC 1.14.13.83). Catalysed by precorrin-3B synthase: cobG (E1956_22510).
4. Precorrin 3B => Precorrin 4. S-Adenosyl-L-methionine + Precorrin 3B <=> S-Adenosyl-L-homocysteine + Precorrin 4 (R05180, EC 2.1.1.131). Catalysed by cobalt-precorrin 5A hydrolase / cobalt-factor III methyltransferase / precorrin-3B C17-methyltransferase: cobJ (E1956_22525).
5. Precorrin 4 => Precorrin 5. S-Adenosyl-L-methionine + Precorrin 4 <=> S-Adenosyl-L-homocysteine + Precorrin 5 (R05181, EC 2.1.1.133). Catalysed by precorrin-4/cobalt-precorrin-4 C11-methyltransferase: cobM (E1956_22495).
6. Precorrin 5 => Precorrin 6X. Precorrin 6X + Acetate + S-Adenosyl-L-homocysteine <=> Precorrin 5 + S-Adenosyl-L-methionine + H2O (R05219, EC 2.1.1.152). Catalysed by precorrin-6A synthase: E1956_24490.
7. Precorrin 6X => Precorrin 6Y. Precorrin 6Y + NADP+ <=> Precorrin 6X + NADPH + H+ (R05150, EC 1.3.1.54). Catalysed by precorrin-6A/cobalt-precorrin-6A reductase: E1956_22500.
8. Precorrin 6Y => Precorrin 8X. 2 S-Adenosyl-L-methionine + Precorrin 6Y <=> 2 S-Adenosyl-L-homocysteine + Precorrin 8X + CO2 (R05149, EC 2.1.1.132). Catalysed by precorrin-6B C5,15-methyltransferase / cobalt-precorrin-6B C5,C15-methyltransferase: cbiE (E1956_22505).
9. Precorrin 8X <=> Hydrogenobyrinate (R05177, EC 5.4.99.61). Catalysed by precorrin-8X/cobalt-precorrin-8 methylmutase: E1956_22515.
10. Hydrogenobyrinate => Hydrogenobyrinate a,c diamide. Hydrogenobyrinate + 2 L-Glutamine + 2 ATP + 2 H2O <=> Hydrogenobyrinate a,c diamide + 2 Orthophosphate + 2 L-Glutamate + 2 ADP (R05224, EC 6.3.5.9). Catalysed by cobyrinic acid a,c-diamide synthase: E1956_22565.
11. Hydrogenobyrinate a,c diamide => Cob(II)yrinate a,c diamide. Hydrogenobyrinate a,c diamide + Cobalt ion + ATP + H2O <=> Cob(II)yrinate a,c diamide + Orthophosphate + ADP + H+ (R05227, EC 6.6.1.2). Catalysed by cobaltochelatase CobN: cobN (E1956_22545); cobaltochelatase CobS: E1956_27815, E1956_39165; cobaltochelatase CobT: E1956_27820.

## Reaction sequence 3
1. Cob(II)yrinate a,c diamide => Adenosyl cobyrinate a,c diamide. 2 ATP + 2 Cob(II)yrinate a,c diamide + [Reduced NADPH---hemoprotein reductase] <=> 2 Triphosphate + 2 Adenosyl cobyrinate a,c diamide + [Oxidized NADPH---hemoprotein reductase] (R12184, EC 2.5.1.17). Catalysed by cob(I)alamin adenosyltransferase: E1956_00345; cob(I)alamin adenosyltransferase: cobO (E1956_22560).
2. Adenosyl cobyrinate a,c diamide => Adenosyl cobyrinate hexaamide. Adenosyl cobyrinate a,c diamide + 4 L-Glutamine + 4 ATP + 4 H2O <=> Adenosyl cobyrinate hexaamide + 4 L-Glutamate + 4 Orthophosphate + 4 ADP (R05225, EC 6.3.5.10). Catalysed by adenosylcobyric acid synthase: E1956_14470.
3. Adenosyl cobyrinate hexaamide => Adenosyl cobinamide. ATP + Adenosyl cobyrinate hexaamide + (R)-1-Aminopropan-2-ol <=> ADP + Orthophosphate + Adenosyl cobinamide (R07302, EC 6.3.1.10). Catalysed by cobalamin biosynthesis protein CobC: E1956_14485; adenosylcobinamide-phosphate synthase: E1956_07560, E1956_14480.
4. Adenosyl cobinamide => Adenosyl cobinamide phosphate. Adenosyl cobinamide + ATP <=> Adenosyl cobinamide phosphate + ADP (R05221, EC 2.7.1.156). Catalysed by adenosylcobinamide kinase / adenosylcobinamide-phosphate guanylyltransferase: cobU (E1956_14475). Alternatively: Adenosyl cobinamide + GTP <=> Adenosyl cobinamide phosphate + GDP (R06558, EC 2.7.1.156). Catalysed by adenosylcobinamide kinase / adenosylcobinamide-phosphate guanylyltransferase: cobU.
Alternative to steps 3-4: Adenosyl cobyrinate hexaamide => Adenosyl cobinamide phosphate. Adenosyl cobyrinate hexaamide + D-1-Aminopropan-2-ol O-phosphate + ATP <=> Adenosyl cobinamide phosphate + ADP + Orthophosphate (R06529, EC 6.3.1.10). Catalysed by cobalamin biosynthesis protein CobC: E1956_14485; adenosylcobinamide-phosphate synthase: E1956_07560, E1956_14480.
5. Adenosyl cobinamide phosphate => Adenosine-GDP-cobinamide. Adenosyl cobinamide phosphate + GTP <=> Adenosine-GDP-cobinamide + Diphosphate (R05222, EC 2.7.7.62). Catalysed by adenosylcobinamide kinase / adenosylcobinamide-phosphate guanylyltransferase: cobU.
6. New starting compound: Dimethylbenzimidazole => N1-(5-Phospho-alpha-D-ribosyl)-5,6-dimethylbenzimidazole. Nicotinate D-ribonucleotide + Dimethylbenzimidazole <=> Nicotinate + N1-(5-Phospho-alpha-D-ribosyl)-5,6-dimethylbenzimidazole + H+ (R04148, EC 2.4.2.21). Catalysed by nicotinate-nucleotide--dimethylbenzimidazole phosphoribosyltransferase: cobT (E1956_14505).
7. N1-(5-Phospho-alpha-D-ribosyl)-5,6-dimethylbenzimidazole => alpha-Ribazole. N1-(5-Phospho-alpha-D-ribosyl)-5,6-dimethylbenzimidazole + H2O <=> alpha-Ribazole + Orthophosphate (R04594, EC 3.1.3.73). Catalysed by alpha-ribazole phosphatase: cobC (E1956_14495).
8. Adenosine-GDP-cobinamide + alpha-Ribazole => Cobamide coenzyme. Cobamide coenzyme + GMP <=> Adenosine-GDP-cobinamide + alpha-Ribazole (R05223, EC 2.7.8.26). Catalysed by adenosylcobinamide-GDP ribazoletransferase: E1956_14500.

## Reaction sequence 4
1. Chorismate <=> 4-Hydroxybenzoate. 4-Hydroxybenzoate + Pyruvate <=> Chorismate (R01302, EC 4.1.3.40). Catalysed by chorismate lyase: E1956_13775; chorismate lyase / 3-hydroxybenzoate synthase: E1956_39925.
2. 4-Hydroxybenzoate + all-trans-Polyprenyl diphosphate => 4-Hydroxy-3-polyprenylbenzoate. all-trans-Polyprenyl diphosphate + 4-Hydroxybenzoate <=> 4-Hydroxy-3-polyprenylbenzoate + Diphosphate (R05000, EC 2.5.1.39). Catalysed by 4-hydroxybenzoate polyprenyltransferase: E1956_00380.
3. 4-Hydroxy-3-polyprenylbenzoate => 2-Polyprenylphenol. 2-Polyprenylphenol + CO2 <=> 4-Hydroxy-3-polyprenylbenzoate (R04985, EC 4.1.1.98). Catalysed by 4-hydroxy-3-polyprenylbenzoate decarboxylase: E1956_06725; flavin prenyltransferase: E1956_04855, E1956_27535.
4. 2-Polyprenylphenol => 2-Polyprenyl-6-hydroxyphenol. 2-Polyprenylphenol + NADPH + H+ + Oxygen <=> 2-Polyprenyl-6-hydroxyphenol + NADP+ + H2O (R08768, EC 1.14.13.240). Catalysed by 2-polyprenylphenol 6-hydroxylase: E1956_04920.
5. 2-Polyprenyl-6-hydroxyphenol => 2-Polyprenyl-6-methoxyphenol. 2-Polyprenyl-6-hydroxyphenol + S-Adenosyl-L-methionine <=> 2-Polyprenyl-6-methoxyphenol + S-Adenosyl-L-homocysteine (R08769, EC 2.1.1.222). Catalysed by 2-polyprenyl-6-hydroxyphenyl methylase / 3-demethylubiquinone-9 3-methyltransferase: ubiG (E1956_07365).
6. 2-Polyprenyl-6-methoxyphenol => 2-Methoxy-6-all-trans-polyprenyl-1,4-benzoquinol. 2-Polyprenyl-6-methoxyphenol + Oxygen <=> 2-Methoxy-6-all-trans-polyprenyl-1,4-benzoquinol + H2O (R12658, EC 1.14.13.-). Catalysed by 2-octaprenyl-6-methoxyphenol hydroxylase: E1956_00570.
7. 2-Methoxy-6-all-trans-polyprenyl-1,4-benzoquinol => 5-Methoxy-2-methyl-3-(all-trans-polyprenyl)benzene-1,4-diol. S-Adenosyl-L-methionine + 2-Methoxy-6-all-trans-polyprenyl-1,4-benzoquinol <=> S-Adenosyl-L-homocysteine + 5-Methoxy-2-methyl-3-(all-trans-polyprenyl)benzene-1,4-diol (R09737, EC 2.1.1.201). Catalysed by demethylmenaquinone methyltransferase / 2-methoxy-6-polyprenyl-1,4-benzoquinol methylase: ubiE (E1956_05420).
8. 5-Methoxy-2-methyl-3-(all-trans-polyprenyl)benzene-1,4-diol => 3-Demethylubiquinol. 5-Methoxy-2-methyl-3-(all-trans-polyprenyl)benzene-1,4-diol + Reduced acceptor + Oxygen <=> 3-Demethylubiquinol + Acceptor + H2O (R12067, EC 1.14.99.60). Catalysed by 3-demethoxyubiquinol 3-hydroxylase: coq7 (E1956_05070).
9. 3-Demethylubiquinol => Ubiquinol. S-Adenosyl-L-methionine + 3-Demethylubiquinol <=> S-Adenosyl-L-homocysteine + Ubiquinol (R12657, EC 2.1.1.64). Catalysed by 2-polyprenyl-6-hydroxyphenyl methylase / 3-demethylubiquinone-9 3-methyltransferase: ubiG.

## Reaction sequence 5
1. L-Aspartate => Iminoaspartate. L-Aspartate + Oxygen <=> Iminoaspartate + Hydrogen peroxide (R00481, EC 1.4.3.16). Catalysed by L-aspartate oxidase: nadB (E1956_06525). Alternatively: L-Aspartate + NAD+ <=> Iminoaspartate + NADH + H+ (R07410, EC 1.4.1.21). Catalysed by aspartate dehydrogenase: E1956_21805, E1956_41210. Alternatively: L-Aspartate + NADP+ <=> Iminoaspartate + NADPH + H+ (R07407, EC 1.4.1.21). Catalysed by aspartate dehydrogenase: E1956_21805, E1956_41210.
2. Iminoaspartate => Quinolinate. Quinolinate + 2 H2O + Orthophosphate <=> Iminoaspartate + Glycerone phosphate (R04292, EC 2.5.1.72). Catalysed by quinolinate synthase: nadA (E1956_06515).
3. Quinolinate => Nicotinate D-ribonucleotide. Nicotinate D-ribonucleotide + Diphosphate + CO2 <=> Quinolinate + 5-Phospho-alpha-D-ribose 1-diphosphate (R03348, EC 2.4.2.19). Catalysed by nicotinate-nucleotide pyrophosphorylase (carboxylating): E1956_06520.
4. Nicotinate D-ribonucleotide => Deamino-NAD+. ATP + Nicotinate D-ribonucleotide <=> Diphosphate + Deamino-NAD+ (R03005, EC 2.7.7.18). Catalysed by nicotinate-nucleotide adenylyltransferase: E1956_13550.
5. Deamino-NAD+ => NAD+. ATP + Deamino-NAD+ + Ammonia <=> AMP + Diphosphate + NAD+ (R00189, EC 6.3.1.5). Catalysed by NAD+ synthase: nadE (E1956_23305). Alternatively: ATP + Deamino-NAD+ + L-Glutamine + H2O <=> AMP + Diphosphate + NAD+ + L-Glutamate (R00257, EC 6.3.5.1). Catalysed by NAD+ synthase (glutamine-hydrolysing): E1956_14270.

## Reaction sequence 6 (genes listed for only part of it)
1. GTP => Formamidopyrimidine nucleoside triphosphate. GTP + H2O <=> Formamidopyrimidine nucleoside triphosphate (R00428, EC 3.5.4.16). Catalysed by GTP cyclohydrolase IA: folE (E1956_19845); GTP cyclohydrolase IB: E1956_15630.
2. Formamidopyrimidine nucleoside triphosphate => 2,5-Diaminopyrimidine nucleoside triphosphate. Formamidopyrimidine nucleoside triphosphate + H2O <=> 2,5-Diaminopyrimidine nucleoside triphosphate + Formate (R05046, EC 3.5.4.16). Catalysed by GTP cyclohydrolase IA: folE; GTP cyclohydrolase IB: E1956_15630.
3. 2,5-Diaminopyrimidine nucleoside triphosphate <=> 2,5-Diamino-6-(5'-triphosphoryl-3',4'-trihydroxy-2'-oxopentyl)-amino-4-oxopyrimidine (R05048, EC 3.5.4.16). Catalysed by GTP cyclohydrolase IA: folE; GTP cyclohydrolase IB: E1956_15630.
4. 2,5-Diamino-6-(5'-triphosphoryl-3',4'-trihydroxy-2'-oxopentyl)-amino-4-oxopyrimidine => 7,8-Dihydroneopterin 3'-triphosphate. 7,8-Dihydroneopterin 3'-triphosphate + H2O <=> 2,5-Diamino-6-(5'-triphosphoryl-3',4'-trihydroxy-2'-oxopentyl)-amino-4-oxopyrimidine (R04639, EC 3.5.4.16). Catalysed by GTP cyclohydrolase IA: folE; GTP cyclohydrolase IB: E1956_15630.
5. 7,8-Dihydroneopterin 3'-triphosphate => Dihydroneopterin phosphate. 7,8-Dihydroneopterin 3'-triphosphate + H2O <=> Dihydroneopterin phosphate + Diphosphate (R04638, EC 3.6.1.67). Catalysed by dihydroneopterin triphosphate diphosphatase: nudB (E1956_05460).
6. Dihydroneopterin phosphate => 7,8-Dihydroneopterin. Reaction R04621. No gene is listed for this step.
7. 7,8-Dihydroneopterin => 6-(Hydroxymethyl)-7,8-dihydropterin. 7,8-Dihydroneopterin <=> Glycolaldehyde + 6-(Hydroxymethyl)-7,8-dihydropterin (R03504, EC 4.1.2.25). Catalysed by 7,8-dihydroneopterin aldolase/epimerase/oxygenase: E1956_03930, E1956_20470, E1956_31565.
8. 6-(Hydroxymethyl)-7,8-dihydropterin => 6-Hydroxymethyl-7,8-dihydropterin diphosphate. ATP + 6-(Hydroxymethyl)-7,8-dihydropterin <=> AMP + 6-Hydroxymethyl-7,8-dihydropterin diphosphate (R03503, EC 2.7.6.3). Catalysed by 2-amino-4-hydroxy-6-hydroxymethyldihydropteridine diphosphokinase: folK (E1956_00250).
9. From the product of step 7: 6-(Hydroxymethyl)-7,8-dihydropterin => Dihydropteroate. 6-(Hydroxymethyl)-7,8-dihydropterin + 4-Aminobenzoate <=> Dihydropteroate + H2O (R03066, EC 2.5.1.15). Catalysed by dihydropteroate synthase: folP (E1956_08140).
10. From the product of step 8: 6-Hydroxymethyl-7,8-dihydropterin diphosphate => Dihydropteroate. 6-Hydroxymethyl-7,8-dihydropterin diphosphate + 4-Aminobenzoate <=> Diphosphate + Dihydropteroate (R03067, EC 2.5.1.15). Catalysed by dihydropteroate synthase: folP.
11. Dihydropteroate => Dihydrofolate. ATP + Dihydropteroate + L-Glutamate <=> ADP + Orthophosphate + Dihydrofolate (R02237, EC 6.3.2.12, 6.3.2.17). Catalysed by dihydrofolate synthase / folylpolyglutamate synthase: folC (E1956_26700).
12. Dihydrofolate <=> Tetrahydrofolate. Tetrahydrofolate + NAD+ <=> Dihydrofolate + NADH + H+ (R00936, EC 1.5.1.3). Catalysed by dihydrofolate reductase: E1956_07600. Alternatively: Tetrahydrofolate + NADP+ <=> Dihydrofolate + NADPH + H+ (R00939, EC 1.5.1.3). Catalysed by dihydrofolate reductase: E1956_07600.

## Reaction sequence 7
1. UMP <=> UDP. ATP + UMP <=> ADP + UDP (R00158, EC 2.7.4.22). Catalysed by uridylate kinase: E1956_11420.
2. UDP <=> UTP. ATP + UDP <=> ADP + UTP (R00156, EC 2.7.4.6). Catalysed by nucleoside-diphosphate kinase: E1956_11900.
3. UTP => CTP. ATP + UTP + Ammonia <=> ADP + Orthophosphate + CTP (R00571, EC 6.3.4.2). Catalysed by CTP synthase: E1956_11990. Alternatively: ATP + UTP + L-Glutamine + H2O <=> ADP + Orthophosphate + CTP + L-Glutamate (R00573, EC 6.3.4.2). Catalysed by CTP synthase: E1956_11990.
4. CTP <=> CDP. ATP + CDP <=> ADP + CTP (R00570, EC 2.7.4.6). Catalysed by nucleoside-diphosphate kinase: E1956_11900.

## Reaction sequence 8
1. L-Valine <=> 3-Methyl-2-oxobutanoic acid. L-Valine + 2-Oxoglutarate <=> 3-Methyl-2-oxobutanoic acid + L-Glutamate (R01214, EC 2.6.1.42). Catalysed by branched-chain amino acid aminotransferase: E1956_20945.
2. 3-Methyl-2-oxobutanoic acid => 2-Dehydropantoate. 5,10-Methylenetetrahydrofolate + 3-Methyl-2-oxobutanoic acid + H2O <=> Tetrahydrofolate + 2-Dehydropantoate (R01226, EC 2.1.2.11). Catalysed by 3-methyl-2-oxobutanoate hydroxymethyltransferase: panB (E1956_00260).
3. 2-Dehydropantoate => (R)-Pantoate. (R)-Pantoate + NADP+ <=> 2-Dehydropantoate + NADPH + H+ (R02472, EC 1.1.1.169). Catalysed by 2-dehydropantoate 2-reductase: panE (E1956_05550), E1956_17000, E1956_21930, E1956_24595, E1956_25465, E1956_38930, E1956_43075.
4. New starting compound: L-Aspartate => beta-Alanine. L-Aspartate <=> beta-Alanine + CO2 (R00489, EC 4.1.1.11). Catalysed by aspartate 1-decarboxylase: E1956_14450.
5. (R)-Pantoate + beta-Alanine => Pantothenate. ATP + (R)-Pantoate + beta-Alanine <=> AMP + Diphosphate + Pantothenate (R02473, EC 6.3.2.1). Catalysed by pantoate--beta-alanine ligase: E1956_14445.

## Reaction sequence 9
1. Pantothenate => D-4'-Phosphopantothenate. ATP + Pantothenate <=> ADP + D-4'-Phosphopantothenate (R03018, EC 2.7.1.33). Catalysed by type III pantothenate kinase: E1956_01755.
2. D-4'-Phosphopantothenate => (R)-4'-Phosphopantothenoyl-L-cysteine. CTP + D-4'-Phosphopantothenate + L-Cysteine <=> CMP + Diphosphate + (R)-4'-Phosphopantothenoyl-L-cysteine (R04231, EC 6.3.2.5). Catalysed by phosphopantothenoylcysteine decarboxylase / phosphopantothenate---cysteine ligase: coaBC (E1956_06480).
3. (R)-4'-Phosphopantothenoyl-L-cysteine => Pantetheine 4'-phosphate. (R)-4'-Phosphopantothenoyl-L-cysteine <=> Pantetheine 4'-phosphate + CO2 (R03269, EC 4.1.1.36). Catalysed by phosphopantothenoylcysteine decarboxylase / phosphopantothenate---cysteine ligase: coaBC.
4. Pantetheine 4'-phosphate => Dephospho-CoA. ATP + Pantetheine 4'-phosphate <=> Diphosphate + Dephospho-CoA (R03035, EC 2.7.7.3). Catalysed by pantetheine-phosphate adenylyltransferase: coaD (E1956_01370).
5. Dephospho-CoA => CoA. ATP + Dephospho-CoA <=> ADP + CoA (R00130, EC 2.7.1.24). Catalysed by dephospho-CoA kinase: E1956_05195.

## Reaction sequence 10
1. GTP => (8S)-3',8-Cyclo-7,8-dihydroguanosine 5'-triphosphate. GTP + S-Adenosyl-L-methionine + Reduced acceptor <=> (8S)-3',8-Cyclo-7,8-dihydroguanosine 5'-triphosphate + 5'-Deoxyadenosine + L-Methionine + Acceptor (R09394, EC 4.1.99.22). Catalysed by GTP 3',8-cyclase: moaA (E1956_07810).
2. (8S)-3',8-Cyclo-7,8-dihydroguanosine 5'-triphosphate => Precursor Z. (8S)-3',8-Cyclo-7,8-dihydroguanosine 5'-triphosphate + H2O <=> Precursor Z + Diphosphate (R11372, EC 4.6.1.17). Catalysed by cyclic pyranopterin monophosphate synthase: moaC (E1956_05850).
3. Precursor Z => Molybdopterin. Precursor Z + 2 Thiocarboxy-[sulfur-carrier protein] <=> Molybdopterin + 2 Sulfur-carrier protein (R09395, EC 2.8.1.12). Catalysed by molybdopterin synthase catalytic subunit: E1956_09925.
4. Molybdopterin => Adenylated molybdopterin. ATP + Molybdopterin <=> Diphosphate + Adenylated molybdopterin (R09726, EC 2.7.7.75). Catalysed by molybdopterin adenylyltransferase: E1956_07585.
5. Adenylated molybdopterin => Molybdoenzyme molybdenum cofactor. Adenylated molybdopterin + Molybdate <=> Molybdoenzyme molybdenum cofactor + AMP + H2O (R09735, EC 2.10.1.1). Catalysed by molybdopterin molybdotransferase: E1956_07800, E1956_09915.

## Reaction sequence 11
1. IMP => N6-(1,2-Dicarboxyethyl)-AMP. GTP + IMP + L-Aspartate <=> GDP + Orthophosphate + N6-(1,2-Dicarboxyethyl)-AMP (R01135, EC 6.3.4.4). Catalysed by adenylosuccinate synthase: E1956_11830.
2. N6-(1,2-Dicarboxyethyl)-AMP => AMP. N6-(1,2-Dicarboxyethyl)-AMP <=> Fumarate + AMP (R01083, EC 4.3.2.2). Catalysed by adenylosuccinate lyase: purB (E1956_00740).
3. AMP => ADP. ATP + AMP <=> 2 ADP (R00127, EC 2.7.4.3). Catalysed by adenylate kinase: E1956_06285, E1956_20690.
4. ADP => ATP. ATP + NDP <=> ADP + Nucleoside triphosphate (R00331, EC 2.7.4.6). Catalysed by nucleoside-diphosphate kinase: E1956_11900.

## Reaction sequence 12
1. Octanoyl-[acp] => [Lipoyl-carrier protein E2]-N6-octanoyl-L-lysine. Octanoyl-[acp] + Lipoyl-carrier protein E2 <=> [Lipoyl-carrier protein E2]-N6-octanoyl-L-lysine + Acyl-carrier protein (R12427, EC 2.3.1.181). Catalysed by lipoyl(octanoyl) transferase: lipB (E1956_01685).
2. [Lipoyl-carrier protein E2]-N6-octanoyl-L-lysine => Enzyme N6-(dihydrolipoyl)lysine. [Lipoyl-carrier protein E2]-N6-octanoyl-L-lysine + [Fe-S] cluster scaffold protein carrying a [4Fe-4S]2+ cluster + 2 S-Adenosyl-L-methionine + 2 Reduced [2Fe-2S] ferredoxin + 8 H+ <=> Enzyme N6-(dihydrolipoyl)lysine + [Fe-S] cluster scaffold protein + 2 Hydrogen sulfide + 4 Fe2+ + 2 L-Methionine + 2 5'-Deoxyadenosine + 2 Oxidized [2Fe-2S] ferredoxin (R12423, EC 2.8.1.8). Catalysed by lipoyl synthase: lipA (E1956_01680), lipA (E1956_09995).
3. From the substrate of step 1: Octanoyl-[acp] => [Glycine cleavage system H]-N6-octanoyl-L-lysine. Octanoyl-[acp] + Glycine cleavage system H <=> [Glycine cleavage system H]-N6-octanoyl-L-lysine + Acyl-carrier protein (R12428, EC 2.3.1.181). Catalysed by lipoyl(octanoyl) transferase: lipB.
4. [Glycine cleavage system H]-N6-octanoyl-L-lysine => Dihydrolipoylprotein. [Glycine cleavage system H]-N6-octanoyl-L-lysine + [Fe-S] cluster scaffold protein carrying a [4Fe-4S]2+ cluster + 2 S-Adenosyl-L-methionine + 2 Reduced [2Fe-2S] ferredoxin + 8 H+ <=> Dihydrolipoylprotein + [Fe-S] cluster scaffold protein + 2 Hydrogen sulfide + 4 Fe2+ + 2 L-Methionine + 2 5'-Deoxyadenosine + 2 Oxidized [2Fe-2S] ferredoxin (R12424, EC 2.8.1.8). Catalysed by lipoyl synthase: lipA.

## Reaction sequence 13
1. L-Glutamate => gamma-L-Glutamyl-L-cysteine. ATP + L-Glutamate + L-Cysteine <=> ADP + Orthophosphate + gamma-L-Glutamyl-L-cysteine (R00894, EC 6.3.2.2). Catalysed by glutamate---cysteine ligase: gshA (E1956_01615), E1956_02860.
2. gamma-L-Glutamyl-L-cysteine => Glutathione. ATP + gamma-L-Glutamyl-L-cysteine + Glycine <=> ADP + Orthophosphate + Glutathione (R00497, EC 6.3.2.3). Catalysed by glutathione synthase: gshB (E1956_01610).

## Reaction sequence 14 (genes listed for only part of it)
1. Uroporphyrinogen III => Precorrin 2. Reaction R03194 (cobA, hemDX), as in step 1 of reaction sequence 2.
2. Precorrin 2 => Sirohydrochlorin. Reaction R03947. No gene is listed for this step.
3. Sirohydrochlorin => Cobalt-sirohydrochlorin. Sirohydrochlorin + Cobalt ion <=> Cobalt-sirohydrochlorin + 2 H+ (R05807, EC 4.99.1.3). Catalysed by sirohydrochlorin cobaltochelatase: E1956_14595.
4. Cobalt-sirohydrochlorin => Cobalt-factor III. Cobalt-sirohydrochlorin + S-Adenosyl-L-methionine <=> Cobalt-factor III + S-Adenosyl-L-homocysteine (R05808, EC 2.1.1.151). Catalysed by precorrin-2/cobalt-factor-2 C20-methyltransferase: E1956_22520.
5. Cobalt-factor III => Cobalt-precorrin 4. S-Adenosyl-L-methionine + Cobalt-factor III + Reduced acceptor <=> S-Adenosyl-L-homocysteine + Cobalt-precorrin 4 + Acceptor (R11580, EC 2.1.1.272). Catalysed by cobalt-precorrin 5A hydrolase / cobalt-factor III methyltransferase / precorrin-3B C17-methyltransferase: cobJ.
6. Cobalt-precorrin 4 => Cobalt-precorrin 5A. Cobalt-precorrin 4 + S-Adenosyl-L-methionine <=> Cobalt-precorrin 5A + S-Adenosyl-L-homocysteine (R05810, EC 2.1.1.271). Catalysed by precorrin-4/cobalt-precorrin-4 C11-methyltransferase: cobM.
7. Cobalt-precorrin 5A => Cobalt-precorrin 5B. Cobalt-precorrin 5A + H2O <=> Cobalt-precorrin 5B + Acetaldehyde (R07772, EC 3.7.1.12). Catalysed by cobalt-precorrin 5A hydrolase: E1956_22555; cobalt-precorrin 5A hydrolase / cobalt-factor III methyltransferase / precorrin-3B C17-methyltransferase: cobJ.
8. Cobalt-precorrin 5B => Cobalt-precorrin 6. Reaction R07773. No gene is listed for this step.
9. Cobalt-precorrin 6 => Cobalt-dihydro-precorrin 6. Cobalt-precorrin 6 + NADH + H+ <=> Cobalt-dihydro-precorrin 6 + NAD+ (R05812, EC 1.3.1.106). Catalysed by precorrin-6A/cobalt-precorrin-6A reductase: E1956_22500.
10. Cobalt-dihydro-precorrin 6 => Cobalt-precorrin 7. Cobalt-dihydro-precorrin 6 + S-Adenosyl-L-methionine <=> Cobalt-precorrin 7 + S-Adenosyl-L-homocysteine + CO2 (R07774, EC 2.1.1.196). Catalysed by precorrin-6B C5,15-methyltransferase / cobalt-precorrin-6B C5,C15-methyltransferase: cbiE.

Name of this pathway: Biosynthesis of cofactors - Paraburkholderia pallida
KEGG pathway ppai01240
Class: Pathway map
